One subsystem of The Consensus Genome-Scale Metabolic Model of Yeast (hongzhonglu/digital_cell_course), a genome-scale metabolic model of Saccharomyces cerevisiae S288C: 10 reactions and 52 genes.

reaction | equation | compartment | EC | gene rule | PMID
ATP synthase | ADP [mitochondrion] + 3 H+ [cytoplasm] + phosphate [mitochondrion] → ATP [mitochondrion] + 2 H+ [mitochondrion] + H2O [mitochondrion] | several | 3.6.3.14 | ATP8 [Q0080] and ATP6 [Q0085] and OLI1 [Q0130] and ATP1 [YBL099W] and ATP3 [YBR039W] and ATP16 [YDL004W] and ATP5 [YDR298C] and ATP17 [YDR377W] and ATP2 [YJR121W] and ATP7 [YKL016C] and ATP14 [YLR295C] and ATP18 [YML081C-A] and ATP4 [YPL078C] and ATP15 [YPL271W] and TIM11 [YDR322C-A] and ATP20 [YPR020W] and ATP19 [YOL077W-A] | 6223276, 10576729
inorganic diphosphatase | diphosphate + H2O → H+ + 2 phosphate | cytoplasm | 3.6.1.1 | IPP1 [YBR011C] | 8224193
inorganic diphosphatase | diphosphate + H2O → H+ + 2 phosphate | mitochondrion | 3.6.1.1 | PPA2 [YMR267W] | 1648084
NADH:ubiquinone oxidoreductase | H+ + NADH + ubiquinone-6 → NAD + ubiquinol-6 | mitochondrion | 1.6.5.9 | NDI1 [YML120C] | -
polyphosphate phosphohydrolase, v | H2O + polyphosphate ⇌ H+ + 2 phosphate | vacuole | 3.6.1.10, 3.6.1.11 | PPX1 [YHR201C] or PPN1 [YDR452W] | -
polyphosphate phosphohydrolase, m | H2O + polyphosphate ⇌ H+ + 2 phosphate | mitochondrion | 3.6.1.10, 3.6.1.11 | PPX1 [YHR201C] or PPN1 [YDR452W] | -
polyphosphate phosphohydrolase, n | H2O + polyphosphate ⇌ H+ + 2 phosphate | nucleus | 3.6.1.10, 3.6.1.11 | PPX1 [YHR201C] or PPN1 [YDR452W] | -
ferrocytochrome-c:oxygen oxidoreductase | ferrocytochrome c [mitochondrion] + 1.266 H+ [mitochondrion] + 0.25 oxygen [mitochondrion] → ferricytochrome c [mitochondrion] + 0.633 H+ [cytoplasm] + 0.5 H2O [mitochondrion] | several | 1.9.3.1 | (COX1 [Q0045] and COX2 [Q0250] and COX3 [Q0275] and COX9 [YDL067C] and CYC7 [YEL039C] and COX4 [YGL187C] and COX13 [YGL191W] and COX6 [YHR051W] and COX5B [YIL111W] and COX12 [YLR038C] and COX8 [YLR395C] and COX7 [YMR256C]) or (COX1 [Q0045] and COX2 [Q0250] and COX3 [Q0275] and COX9 [YDL067C] and CYC7 [YEL039C] and COX4 [YGL187C] and COX13 [YGL191W] and COX6 [YHR051W] and COX12 [YLR038C] and COX8 [YLR395C] and COX7 [YMR256C] and COX5A [YNL052W]) or (COX1 [Q0045] and COX2 [Q0250] and COX3 [Q0275] and COX9 [YDL067C] and COX4 [YGL187C] and COX13 [YGL191W] and COX6 [YHR051W] and COX5B [YIL111W] and CYC1 [YJR048W] and COX12 [YLR038C] and COX8 [YLR395C] and COX7 [YMR256C]) or (COX1 [Q0045] and COX2 [Q0250] and COX3 [Q0275] and COX9 [YDL067C] and COX4 [YGL187C] and COX13 [YGL191W] and COX6 [YHR051W] and CYC1 [YJR048W] and COX12 [YLR038C] and COX8 [YLR395C] and COX7 [YMR256C] and COX5A [YNL052W]) or (COX1 [Q0045] and COX2 [Q0250] and COX3 [Q0275] and COX9 [YDL067C] and COX23 [YHR116W] and COX20 [YDR231C] and COX18 [YGR062C] and COX16 [YJL003W] and COX11 [YPL132W] and COX19 [YLL018C-A]) | 21964735
ubiquinol:ferricytochrome c reductase | 2 ferricytochrome c [mitochondrion] + 1.266 H+ [mitochondrion] + ubiquinol-6 [mitochondrion] → 2 ferrocytochrome c [mitochondrion] + 2.532 H+ [cytoplasm] + ubiquinone-6 [mitochondrion] | several | 1.10.2.2 | (COB [Q0105] and COR1 [YBL045C] and QCR7 [YDR529C] and RIP1 [YEL024W] and CYC7 [YEL039C] and QCR6 [YFR033C] and QCR9 [YGR183C] and QCR10 [YHR001W-A] and QCR8 [YJL166W] and CYT1 [YOR065W] and QCR2 [YPR191W]) or (COB [Q0105] and COR1 [YBL045C] and QCR7 [YDR529C] and RIP1 [YEL024W] and QCR6 [YFR033C] and QCR9 [YGR183C] and QCR10 [YHR001W-A] and QCR8 [YJL166W] and CYC1 [YJR048W] and CYT1 [YOR065W] and QCR2 [YPR191W]) | -
thiosulfate:ferricytochrome-c oxidoreductase | 2 ferricytochrome c [mitochondrion] + 2 thiosulfate [cytoplasm] ⇌ 2 ferrocytochrome c [mitochondrion] + tetrathionate [cytoplasm] | several | 1.8.2.2 | - | -

Subsystem: Oxidative phosphorylation